Cardiolipin Biosynthesis CL(i-13:0/15:0/i-20:0/23:0) (SMP0232919)

Organism: Homo sapiens
Category: Metabolite Pathway / Metabolic

Reactions among these elements:
1. Dihydroxyacetone phosphate + NADH => Glycerol 3-phosphate + NAD; catalyst: Glycerol-3-phosphate dehydrogenase [NAD(+)], cytoplasmic (GPD1)
2. Isotridecanoyl-CoA + Glycerol 3-phosphate => Coenzyme A + LysoPA(i-13:0/0:0); catalyst: Glycerol-3-phosphate acyltransferase (GPAM)

Proteins:
Glycerol-3-phosphate dehydrogenase [NAD(+)], cytoplasmic (GPD1, P21695); 1-Acyl-sn-glycerol-3-phosphate acyltransferase epsilon (AGPAT5, Q9NUQ2); Phosphatidate cytidylyltransferase 2 (CDS2, O95674); CDP-diacylglycerol--glycerol-3-phosphate 3-phosphatidyltransferase, mitochondrial (PGS1, Q32NB8); Phosphatidylglycerophosphatase and protein-tyrosine phosphatase 1 (PTPMT1, Q8WUK0); Cardiolipin synthase (CRLS1, Q9UJA2); Glycerol-3-phosphate acyltransferase

Genes in the diagram:
GPAM

Metabolites:
Coenzyme A; Cytidine monophosphate; Cytidine triphosphate; Dihydroxyacetone phosphate; Glycerol 3-phosphate; Hydrogen Ion; Isotridecanoyl-CoA; LysoPA(i-13:0/0:0); NAD; NADH; Pentadecanoyl-CoA; PG(16:0/16:0); Phosphate; Pyrophosphate; Water

Description:
Cardiolipin (CL) is an important component of the inner mitochondrial membrane where it constitutes about 20% of the total lipid composition. It is essential for the optimal function of numerous enzymes that are involved in mitochondrial energy metabolism (Wikipedia). Cardiolipin biosynthesis occurs mainly in the mitochondria, but there also exists an alternative synthesis route for CDP-diacylglycerol that takes place in the endoplasmic reticulum. This second route may supplement this pathway. All membrane-localized enzymes are coloured dark green in the image. First, dihydroxyacetone phosphate (or glycerone phosphate) from glycolysis is used by the cytosolic enzyme glycerol-3-phosphate dehydrogenase [NAD(+)] to synthesize sn-glycerol 3-phosphate. Second, the mitochondrial outer membrane enzyme glycerol-3-phosphate acyltransferase esterifies an acyl-group to the sn-1 position of sn-glycerol 3-phosphate to form 1-acyl-sn-glycerol 3-phosphate (lysophosphatidic acid or LPA). Third, the enzyme 1-acyl-sn-glycerol-3-phosphate acyltransferase converts LPA into phosphatidic acid (PA or 1,2-diacyl-sn-glycerol 3-phosphate) by esterifying an acyl-group to the sn-2 position of the glycerol backbone. PA is then transferred to the inner mitochondrial membrane to continue cardiolipin synthesis. Fourth, magnesium-dependent phosphatidate cytidylyltransferase catalyzes the conversion of PA into CDP-diacylglycerol. Fifth, CDP-diacylglycerol--glycerol-3-phosphate 3-phosphatidyltransferase synthesizes phosphatidylglycerophosphate (PGP). Sixth, phosphatidylglycerophosphatase and protein-tyrosine phosphatase dephosphorylates PGP to form phosphatidylglycerol (PG). Last, cardiolipin synthase catalyzes the synthesis of cardiolipin by transferring a phosphatidyl group from a second CDP-diacylglycerol to PG. It requires a divalent metal cation cofactor.

References:
PMID 16678169, PMID 21173190, PMID 22409430, PMID 16460752, PMID 24549054, PMID 7772607, PMID 14702039, PMID 17974005